SRR22360831_bin.3 (ParkinsonLab/Chicken_microbiome): 4-sulfocatechol degradation
Organism: an organism or community that the file does not name
3 reactions and 1 gene.
The model file names no subsystems; reactions are grouped by the subsystem or pathway that their identifiers have in BiGG, VMH, KEGG or MetaCyc, so a group may be only a fragment of its pathway.

1. 3-oxoadipate:NAD+ oxidoreductase, EC 1.3.1.32
   H+ + NADH + Maleylacetate -> NAD + 3-Oxoadipate  (cytosol)
   Genes: k141_103231_2168_744

2. 3-oxoadipate:NADP+ oxidoreductase, EC 1.3.1.32
   H+ + NADPH + Maleylacetate -> NADP + 3-Oxoadipate  (cytosol)
   Genes: k141_103231_2168_744

3. maleylacetate reductase, EC 1.3.1.32
   H+ + NADH + 5-Methylmaleylacetate -> NAD + 2-Methyl-3-oxoadipate  (cytosol)
   Genes: k141_103231_2168_744